KBase model GCF_000008345.1: Alanine, aspartate and glutamate metabolism
Organism: Cutibacterium acnes KPA171202
13 reactions and 15 genes.
The model file names no subsystems; reactions are grouped by the subsystem or pathway that their identifiers have in BiGG, VMH, KEGG or MetaCyc, so a group may be only a fragment of its pathway.

1. (S)-1-pyrroline-5-carboxylate:NAD+ oxidoreductase, EC 1.5.1.12
   2 H2O + NAD + 1-Pyrroline-5-carboxylate ⇌ NADH + L-Glutamate + H+  (cytosol)
   Genes: PPA_RS03190
   KEGG R00707

2. L-glutamine:D-fructose-6-phosphate isomerase (deaminating), EC 2.6.1.16
   L-Glutamine + D-fructose-6-phosphate ⇌ L-Glutamate + D-Glucosamine phosphate  (cytosol)
   Genes: PPA_RS09055
   KEGG R00768

3. L-Glutamate:NAD+ oxidoreductase (deaminating), EC 1.4.1.2, 1.4.1.3, 1.4.1.4
   H2O + NAD + L-Glutamate ⇌ NADH + NH3 + 2-Oxoglutarate + H+  (cytosol)
   Genes: PPA_RS06690
   KEGG R00243

4. L-Glutamate:NADP+ oxidoreductase (deaminating), EC 1.4.1.3, 1.4.1.4
   H2O + NADP + L-Glutamate ⇌ NADPH + NH3 + 2-Oxoglutarate + H+  (cytosol)
   Genes: PPA_RS07640
   KEGG R00248

5. L-Aspartate:2-oxoglutarate aminotransferase, EC 2.6.1.1
   2-Oxoglutarate + L-Aspartate ⇌ L-Glutamate + Oxaloacetate  (cytosol)
   Genes: PPA_RS12440
   KEGG R00355

6. L-Glutamate:ammonia ligase (ADP-forming), EC 6.3.1.2
   ATP + NH3 + L-Glutamate → ADP + Phosphate + L-Glutamine + H+  (cytosol)
   Genes: PPA_RS03400 and PPA_RS03435
   KEGG R00253

7. L-Glutamine amidohydrolase, EC 3.5.1.2, 3.5.1.38, 6.3.5.4
   H2O + L-Glutamine → NH3 + L-Glutamate  (cytosol)
   Genes: PPA_RS11455
   KEGG R00256

8. L-Glutamate:NADP+ oxidoreductase (transaminating), EC 1.4.1.13
   NADP + 2 L-Glutamate ⇌ NADPH + 2-Oxoglutarate + L-Glutamine + H+  (cytosol)
   Genes: PPA_RS05725 and PPA_RS05720
   KEGG R00114

9. L-Alanine:NAD+ oxidoreductase (deaminating), EC 1.4.1.1
   H2O + NAD + L-Alanine ⇌ NADH + NH3 + Pyruvate + H+  (cytosol)
   Genes: PPA_RS11500 and PPA_RS11465
   KEGG R00396

10. L-Citrulline:L-aspartate ligase (AMP-forming), EC 6.3.4.5
   ATP + L-Aspartate + Citrulline ⇌ PPi + AMP + 2 H+ + L-Argininosuccinate  (cytosol)
   Genes: PPA_RS11105
   KEGG R01954

11. 2-(Nomega-L-arginino)succinate arginine-lyase (fumarate-forming), EC 4.3.2.1
   L-Argininosuccinate ⇌ L-Arginine + Fumarate  (cytosol)
   Genes: PPA_RS06785
   KEGG R01086

12. L-Aspartate ammonia-lyase, EC 3.5.1.38, 4.3.1.1
   L-Aspartate ⇌ NH3 + Fumarate  (cytosol)
   Genes: PPA_RS00475
   KEGG R00490

13. L-Aspartate:ammonia ligase (AMP-forming), EC 6.3.1.1, 6.3.5.4
   ATP + NH3 + L-Aspartate → PPi + AMP + 2 H+ + L-Asparagine  (cytosol)
   KEGG R00483